Gut microbiome atlas model msp_0012: D-Alanine metabolism
Organism: Parabacteroides distasonis (metagenomic species pangenome msp_0012)
4 reactions.
The model file names no subsystems; reactions are grouped by the subsystem or pathway that their identifiers have in BiGG, VMH, KEGG or MetaCyc, so a group may be only a fragment of its pathway.

1. L-Alanine racemase (rxn00283), EC 5.1.1.1
   L-Alanine <-> D-Alanine  (cytosol)

2. D-Alanine:2-oxoglutarate aminotransferase (rxn00849), EC 2.6.1.21
   2-Oxoglutarate + D-Alanine <-> Pyruvate + D-Glutamate  (cytosol)

3. D-AlanineD-Alanine ligase (ADP-forming) (rxn00851), EC 6.3.2.4
   ATP + 2 D-Alanine -> ADP + Phosphate + H+ + Ala-Ala  (cytosol)

4. D-Alanine:poly(ribitol phosphate) ligase (AMP-forming) (rxn06227), EC 6.1.1.13
   ATP + D-Alanine + (Ribitol phosphate)n <-> PPi + AMP + O-D-Alanyl-poly(ribitol phosphate)  (cytosol)